# Nitrogen cycle - Acinetobacter shaoyimingii
KEGG pathway asha01310
Organism: Acinetobacter shaoyimingii (Prokaryotes > Bacteria > other Gammaproteobacteria > Acinetobacter)
Derived from the reference map by orthology, which does not show that the pathway is active here.
Class: Pathway map

[Assimilatory nitrate reduction, nitrate => ammonia (module M00531, partly present)]
1. Nitrate => Nitrite. Nitrite + Acceptor + H2O <=> Nitrate + Reduced acceptor (R00798, EC 1.7.99.-). Catalysed by assimilatory nitrate reductase catalytic subunit: G8E00_06635.
2. Nitrite => Ammonia. Ammonia + 3 NAD+ + 2 H2O <=> Nitrite + 3 NADH + 3 H+ (R00787, EC 1.7.1.15, 1.7.1.4). Catalysed by nitrite reductase (NADH) large subunit: nirB (G8E00_06625); nitrite reductase [NAD(P)H] large subunit: nirD (G8E00_06630). Alternatively: Ammonia + 3 NADP+ + 2 H2O <=> Nitrite + 3 NADPH + 3 H+ (R00789, EC 1.7.1.4). Catalysed by nitrite reductase [NAD(P)H] large subunit: nirD.
